Iron uptake and metabolism in an organism or community that the file does not name
Subsystem of JX_bin_19_pep (JianfengLiu1/Biohydrogen_GEMs_iMeta), a genome-scale metabolic model of an organism or community that the file does not name. It holds 3 reactions.
The model file names no subsystems; reactions are grouped by the subsystem or pathway that their identifiers have in BiGG, VMH, KEGG or MetaCyc, so a group may be only a fragment of its pathway.

- Iron (Fe3+) + Pyoverdine P putida specific ⇌ Ferrypyoverdine P putida KT2440 specific in the extracellular space. Ferripyoverdine complex formation  P putida KT2440 specific, spontaneous (no gene).
- 2 Citrate + Iron (Fe3+) ⇌ Fe(III)dicitrate in the cytosol. Ferric dicitrate chelation, spontaneous (no gene).
- 2 Fe(III)dicitrate + Reduced FMN → 4 Citrate + 2 Fe2+ + FMN C17H19N4O9P + 2 H+ in the cytosol. Ferric dicitrate reductase  fmn, no gene assigned.